# Vitamin B6 metabolism - Shewanella sp. ANA-3
KEGG pathway shn00750
Organism: Shewanella sp. ANA-3 (Prokaryotes > Bacteria > other Gammaproteobacteria > Shewanella)
Genes are placed on KEGG's reference pathway by orthology. The organism may not use every step.
Class: Metabolism > Metabolism of cofactors and vitamins

Pyridoxal phosphate biosynthesis, erythrose-4P => pyridoxal-P (module M00124, complete in this genome)
(1) D-Erythrose 4-phosphate <=> 4-Phospho-D-erythronate. D-Erythrose 4-phosphate + NAD+ + H2O <=> 4-Phospho-D-erythronate + NADH + H+ (R01825, EC 1.2.1.72). Catalysed by D-erythrose 4-phosphate dehydrogenase: Shewana3_3352.
(2) 4-Phospho-D-erythronate <=> 2-Oxo-3-hydroxy-4-phosphobutanoate. 4-Phospho-D-erythronate + NAD+ <=> 2-Oxo-3-hydroxy-4-phosphobutanoate + NADH + H+ (R04210, EC 1.1.1.290). Catalysed by erythronate-4-phosphate dehydrogenase: Shewana3_1476.
(3) 2-Oxo-3-hydroxy-4-phosphobutanoate <=> O-Phospho-4-hydroxy-L-threonine. O-Phospho-4-hydroxy-L-threonine + 2-Oxoglutarate <=> 2-Oxo-3-hydroxy-4-phosphobutanoate + L-Glutamate (R05085, EC 2.6.1.52). Catalysed by phosphoserine aminotransferase: Shewana3_1973.
(4) O-Phospho-4-hydroxy-L-threonine => 2-Amino-3-oxo-4-phosphonooxybutyrate. O-Phospho-4-hydroxy-L-threonine + NAD+ <=> 2-Amino-3-oxo-4-phosphonooxybutyrate + NADH + H+ (R05681, EC 1.1.1.262). Catalysed by 4-hydroxythreonine-4-phosphate dehydrogenase: Shewana3_3208.
(5) 2-Amino-3-oxo-4-phosphonooxybutyrate => 3-Amino-2-oxopropyl phosphate. 2-Amino-3-oxo-4-phosphonooxybutyrate <=> 3-Amino-2-oxopropyl phosphate + CO2 (R07406, EC 1.1.1.262). Catalysed by 4-hydroxythreonine-4-phosphate dehydrogenase: Shewana3_3208.
(6) 3-Amino-2-oxopropyl phosphate => Pyridoxine phosphate. 3-Amino-2-oxopropyl phosphate + 1-Deoxy-D-xylulose 5-phosphate <=> Pyridoxine phosphate + Orthophosphate + 2 H2O (R05838, EC 2.6.99.2). Catalysed by pyridoxine 5-phosphate synthase: Shewana3_3023.
(7) Pyridoxine phosphate => Pyridoxal phosphate. Pyridoxine phosphate + Oxygen <=> Hydrogen peroxide + Pyridoxal phosphate (R00278, EC 1.4.3.5). Catalysed by pyridoxamine 5'-phosphate oxidase: Shewana3_1626.

Further reactions
* O-Phospho-4-hydroxy-L-threonine => 4-Hydroxy-L-threonine. O-Phospho-4-hydroxy-L-threonine + H2O <=> 4-Hydroxy-L-threonine + Orthophosphate (R05086, EC 4.2.3.1). Catalysed by threonine synthase: Shewana3_1141.
* Pyridoxine <=> Pyridoxal. Pyridoxine + Oxygen <=> Pyridoxal + Hydrogen peroxide (R01711, EC 1.4.3.5). Catalysed by pyridoxamine 5'-phosphate oxidase: Shewana3_1626.
* Pyridoxamine phosphate => Pyridoxal phosphate. Pyridoxamine phosphate + H2O + Oxygen <=> Pyridoxal phosphate + Ammonia + Hydrogen peroxide (R00277, EC 1.4.3.5). Catalysed by pyridoxamine 5'-phosphate oxidase: Shewana3_1626.
* Pyridoxamine <=> Pyridoxal. Pyridoxamine + H2O + Oxygen <=> Pyridoxal + Ammonia + Hydrogen peroxide (R01710, EC 1.4.3.5). Catalysed by pyridoxamine 5'-phosphate oxidase: Shewana3_1626.

Modules complete in this genome
* Pyridoxal phosphate biosynthesis, erythrose-4P => pyridoxal-P (M00124)
